BC (cumbof/muODE): pyrimidine ribonucleosides salvage I
Organism: an organism or community that the file does not name
22 reactions and 1 gene.

reaction | equation | compartment | EC | gene rule | PMID
rxn00365_c0: ATP:cytidine 5'-phosphotransferase | ATP + Cytidine => H+ + ADP + CMP | cytosol | 2.7.1.48, 2.7.1.213 | CP022412_2_1919 | -
rxn00368_c0: UTP:cytidine 5'-phosphotransferase | UTP + Cytidine => H+ + UDP + CMP | cytosol | 2.7.1.48, 2.7.1.213 | CP022412_2_1919 | -
rxn00369_c0: GTP:cytidine 5'-phosphotransferase | GTP + Cytidine => H+ + GDP + CMP | cytosol | 2.7.1.48, 2.7.1.213 | CP022412_2_1919 | -
rxn00707_c0: ITP:cytidine 5'-phosphotransferase | Cytidine + ITP => H+ + CMP + IDP | cytosol | 2.7.1.48, 2.7.1.213 | CP022412_2_1919 | -
rxn01128_c0: dATP:cytidine 5'-phosphotransferase | Cytidine + dATP => H+ + CMP + dADP | cytosol | 2.7.1.48, 2.7.1.213 | CP022412_2_1919 | -
rxn01368_c0: Cytidine aminohydrolase | H+ + H2O + Cytidine => NH3 + Uridine | cytosol | 3.5.4.5 | - | -
rxn00709_c0: ATP:uridine 5'-phosphotransferase | ATP + Uridine => H+ + ADP + UMP | cytosol | 2.7.1.48, 2.7.1.213 | CP022412_2_1919 | -
rxn00712_c0: UTP:uridine 5'-phosphotransferase | UTP + Uridine => H+ + UDP + UMP | cytosol | 2.7.1.48, 2.7.1.213 | CP022412_2_1919 | -
rxn00713_c0: GTP:uridine 5'-phosphotransferase | GTP + Uridine => H+ + UMP + GDP | cytosol | 2.7.1.48, 2.7.1.213 | CP022412_2_1919 | -
rxn00715_c0: ITP:uridine 5'-phosphotransferase | ITP + Uridine => H+ + UMP + IDP | cytosol | 2.7.1.48, 2.7.1.213 | CP022412_2_1919 | -
rxn01129_c0: dATP:uridine 5'-phosphotransferase | Uridine + dATP => H+ + UMP + dADP | cytosol | 2.7.1.48, 2.7.1.213 | CP022412_2_1919 | -
rxn01370_c0: dGTP:uridine 5'-phosphotransferase | Uridine + dGTP => H+ + UMP + dGDP | cytosol | 2.7.1.48, 2.7.1.213 | CP022412_2_1919 | -
rxn01516_c0: dTTP:uridine 5'-phosphotransferase | Uridine + TTP => H+ + UMP + dTDP | cytosol | 2.7.1.48, 2.7.1.213 | CP022412_2_1919 | -
rxn01674_c0: dCTP:uridine 5'-phosphotransferase | Uridine + dCTP => H+ + UMP + dCDP | cytosol | 2.7.1.48, 2.7.1.213 | CP022412_2_1919 | -
rxn01679_c0: dUTP:uridine 5'-phosphotransferase | Uridine + dUTP => H+ + UMP + dUDP | cytosol | 2.7.1.48, 2.7.1.213 | CP022412_2_1919 | -
rxn01510_c0: dGTP:cytidine 5'-phosphotransferase | Cytidine + dGTP => H+ + CMP + dGDP | cytosol | 2.7.1.48, 2.7.1.213 | CP022412_2_1919 | -
rxn01515_c0: dTTP:cytidine 5'-phosphotransferase | Cytidine + TTP => H+ + CMP + dTDP | cytosol | 2.7.1.48, 2.7.1.213 | CP022412_2_1919 | -
rxn01705_c0: dCTP:cytidine 5'-phosphotransferase | Cytidine + dCTP => H+ + CMP + dCDP | cytosol | 2.7.1.48, 2.7.1.213 | CP022412_2_1919 | -
rxn01706_c0: dUTP:cytidine 5'-phosphotransferase | Cytidine + dUTP => H+ + CMP + dUDP | cytosol | 2.7.1.48, 2.7.1.213 | CP022412_2_1919 | -
rxn01800_c0: Deoxycytidine aminohydrolase | H+ + H2O + Deoxycytidine => NH3 + Deoxyuridine | cytosol | 3.5.4.5 | - | -
rxn11749_c0: 5'-deoxy-5-fluorocytidine aminohydrolase | H+ + H2O + 5'-Deoxy-5-fluorocytidine => NH3 + Doxifluridine | cytosol | 3.5.4.5 | - | -
rxn11760_c0: ATP:5-fluorouridine 5'-phosphotransferase | ATP + 5-Fluorouridine => ADP + 5-Fluorouridine monophosphate | cytosol | 2.7.1.48, 2.7.1.213 | CP022412_2_1919 | -